PENTOSE AND GLUCURONATE INTERCONVERSIONS in an organism or community that the file does not name
Subsystem of iCHO2291_ec (LewisLabUCSD/iCHO3K), a genome-scale metabolic model of an organism or community that the file does not name. It holds 19 reactions and 14 genes.

1. ADPribose diphosphatase (ADPRDP), EC 3.6.1.13
   H2O + ADPribose => 2 H+ + AMP(2-) + alpha-D-Ribose 5-phosphate  (cytoplasm)
   Genes: (100772118) or (100767531)

2. ADPribose diphosphatase (mitochondrial) (ADPRDPm), EC 3.6.1.13
   H2O + ADPribose => 2 H+ + AMP(2-) + alpha-D-Ribose 5-phosphate  (mitochondrion)
   Genes: 100766764

3. L-gulonate 3-dehydrogenase (GULN3D), EC 1.1.1.45
   NAD(1-) + L-gulonate <=> H+ + NADH(2-) + 3-dehydro-L-gulonate  (cytoplasm)
   Genes: 100763866

4. dehydro-L-gulonate decarboxylase (DGULND), EC 4.1.1.34
   H+ + 3-dehydro-L-gulonate => CO2 + L-xylulose  (cytoplasm)

5. L-arabinitol 4-dehydrogenase (ABTD), EC 1.1.1.12
   NAD(1-) + L-arabinitol <=> H+ + NADH(2-) + L-xylulose  (cytoplasm)

6. xylulose reductase, NAD (XYLURx), EC 1.1.1.15
   NAD(1-) + xylitol <=> H+ + NADH(2-) + L-xylulose  (cytoplasm)

7. xylitol dehydrogenase (D-xyulose-forming) (XYLTD_Dr), EC 1.1.1.9
   NAD(1-) + xylitol <=> H+ + NADH(2-) + D-xylulose  (cytoplasm)

8. xylulokinase (XYLK), EC 2.7.1.17
   ATP(4-) + D-xylulose => H+ + ADP(3-) + D-xylulose 5-phosphate(2-)  (cytoplasm)
   Genes: 100750577

9. xylulose reductase (XYLUR), EC 1.1.1.10
   H+ + NADPH(-4) + L-xylulose <=> NADP(-3) + xylitol  (cytoplasm)
   Genes: 100769825

10. D-xylose:NADP+ 1-oxidoreductase (XYLOR), EC 1.1.1.179
   NADP(-3) + aldehydo-D-xylose => H+ + NADPH(-4) + D-Xylonolactone  (cytoplasm)
   Genes: 100753544

11. arabinose reductase (ARABR), EC 1.1.1.21
   H+ + NADPH(-4) + L-arabinose => NADP(-3) + L-arabinitol  (cytoplasm)
   Genes: (100689318) or (100751272) or (100757262) or (100758120)

12. xylitol reductase (XYLR), EC 1.1.1.21
   NADP(-3) + xylitol => H+ + NADPH(-4) + aldehydo-D-xylose  (cytoplasm)
   Genes: (100751272) or (100689318)

13. gulonate dehydrogenase, endoplasmic reticulum (GULNDer), EC 1.1.1.19
   H+ + NADPH(-4) + D-glucuronate <=> NADP(-3) + L-gulonate  (endoplasmic_reticulum)

14. ribokinase (RBK), EC 2.7.1.15
   ATP(4-) + D-ribose => H+ + ADP(3-) + alpha-D-Ribose 5-phosphate  (cytoplasm)
   Genes: 100762399

15. D-ribulokinase (RBK_D), EC 2.7.1.47
   ATP(4-) + D-ribulose => H+ + ADP(3-) + D-ribulose 5-phosphate(2-)  (cytoplasm)
   Genes: 100762399

16. UDPglucuronate uridine-monophosphohydrolase (UDPG1P), EC 3.6.1.45
   H2O + UDP-alpha-D-glucuronate(3-) => 2 H+ + UMP(2-) + D-Glucuronate 1-phosphate  (cytoplasm)
   Genes: 100770798

17. Glucuronate 1-phosphate phosphatase (GUR1PP)
   H2O + D-Glucuronate 1-phosphate => phosphate + D-glucuronate  (cytoplasm)

18. UDP-D-glucuronate decarboxylase, Golgi apparatus (UDPGLDCg), EC 4.1.1.35
   H+ + UDP-alpha-D-glucuronate(3-) => CO2 + UDP-alpha-D-xylose(2-)  (Golgi)
   Genes: 100763471

19. UDPglucuronate uridine-diphosphohydrolase (UDPGNP), EC 2.4.1.17, 3.2.1
   H2O + UDP-alpha-D-glucuronate(3-) => H+ + UDP + D-glucuronate  (cytoplasm)

Genes: 100772118, 100767531, 100766764, 100689318, 100751272, 100757262, 100758120, 100763866, 100762399, 100770798, 100763471, 100750577, 100753544, 100769825